AGORA2 Clostridium perfringens E str JGS1987: Phenylalanine metabolism
Organism: Clostridium perfringens E str JGS1987
16 reactions and 18 genes.

reaction | equation | compartment | EC | gene rule | PMID
AROH: L-Arogenate hydro-lyase | L-Arogenate + H+ → CO2 + H2O + L-phenylalanine | cytosol | 4.2.1.51 | AC3_RS16810 | -
PHYCBOXL: L-Phenylalanine Carboxy-Lyase | H+ + L-phenylalanine → CO2 + 2-phenylethanamine | cytosol | 4.1.1.28, 4.1.1.53 | WP_003465708.1 | -
CNMLOHOR: Cinnamyl-alcohol:NADP+ oxidoreductase | Cinnamaldehyde + H+ + NADPH ⇌ Cinnamyl alcohol + NADP+ | cytosol | - | WP_003465678.1 | -
DDPA: 3-deoxy-D-arabino-heptulosonate 7-phosphate synthetase | D-Erythrose 4-phosphate + H2O + Phosphoenolpyruvate → 2-Dehydro-3-deoxy-D-arabino-heptonate 7-phosphate + phosphate | cytosol | 4.1.2.15 | unknown genes and AC3_RS01625 | -
DHQS: 3-dehydroquinate synthase | 2-Dehydro-3-deoxy-D-arabino-heptonate 7-phosphate → 3-Dehydroquinate + phosphate | cytosol | 4.2.3.4 | AC3_RS01620 or WP_003461393.1 | -
DHQTi: 3-dehydroquinate dehydratase, irreversible | 3-Dehydroquinate → 3-Dehydroshikimate + H2O | cytosol | 4.2.1.10 | AC3_RS01590 or WP_003453023.1 | -
SHK3Dr: shikimate dehydrogenase | 3-Dehydroshikimate + H+ + NADPH ⇌ NADP+ + Shikimate | cytosol | 1.1.1.25 | AC3_RS01600 | -
SHKK: shikimate kinase | ATP + Shikimate → ADP + H+ + Shikimate 5-phosphate | cytosol | 2.7.1.71 | AC3_RS01595 or WP_003461626.1 | -
PSCVT: 3-phosphoshikimate 1-carboxyvinyltransferase | Phosphoenolpyruvate + Shikimate 5-phosphate ⇌ 5-O-(1-Carboxyvinyl)-3-phosphoshikimate + phosphate | cytosol | 2.5.1.19 | AC3_RS01615 | -
CHORS: chorismate synthase | 5-O-(1-Carboxyvinyl)-3-phosphoshikimate → chorismate + phosphate | cytosol | 4.2.3.5 | AC3_RS01610 or WP_003461643.1 | -
CHORM: chorismate mutase | chorismate → Prephenate | cytosol | 5.4.99.5 | WP_003453113.1 | -
PPNDH: prephenate dehydratase | H+ + Prephenate → CO2 + H2O + keto-phenylpyruvate | cytosol | 4.2.1.51 | AC3_RS16810 | -
PHPDC: Phenylpyruvate decarboxylase | H+ + keto-phenylpyruvate → CO2 + phenylacetaldehyde | cytosol | - | WP_003466816.1 or WP_003461199.1 | -
HKNDDH: 2-hydroxy-6-ketonona-2,4-dienedioic acid hydrolase | H2O + 2-Hydroxy-6-oxonona-2,4-diene-1,9-dioate → H+ + 2-Oxopent-4-enoate + Succinate | cytosol | 3.7.1.- | AC3_RS05715 | -
HKNTDH: 2-hydroxy-6-ketononotrienedioate hydrolase | H2O + 2-hydroxy-6-ketononatrienedioate → Fumarate + H+ + 2-Oxopent-4-enoate | cytosol | 3.7.1.14 | AC3_RS05715 | -
PADCL: phenylacrylic acid decarboxylase | trans-4-coumarate + H+ ⇌ 4-Vinylphenol + CO2 | cytosol | - | WP_003466816.1 or WP_003461199.1 | -